2-Acyl-sn-glycero-3-phosphoethanolamine (N-C14:0) metabolism (SMP0679754)

Organism: Megamonas hypermegale ART12/1
Category: Metabolite Pathway / Metabolic
Propagated by homology from SMP0653515

Summary
The metabolism of 1-Acyl-sn-glycero-3-phosphoethanolamine compounds represents a tightly coordinated sequence of biosynthetic and degradative processes that connect lipid metabolism with central carbon pathways such as glycolysis. The pathway typically begins with the formation of glycerol 3-phosphate, generated through the NADPH-dependent reduction of dihydroxyacetone phosphate (DHAP) by glycerol-3-phosphate dehydrogenase, linking the lipid pathway to glycolytic intermediates. This glycerol 3-phosphate then serves as a foundational scaffold for phospholipid biosynthesis. In the first acylation step, glycerol-3-phosphate acyltransferase transfers an acyl group from a corresponding acyl-CoA (such as lauroyl-, myristoyl-, or palmitoyl-CoA) to the sn-1 position, producing a lysophosphatidic acid (LysoPA) species. A second acyl chain, typically unsaturated, is added at the sn-2 position by 1-acylglycerol-3-phosphate O-acyltransferase, forming a fully acylated phosphatidic acid (PA). This PA is then activated by CDP-diglyceride synthetase using cytidine triphosphate (CTP) to yield CDP-diacylglycerol (CDP-DG), a key intermediate in the biosynthesis of phospholipids. Through the action of phosphatidylserine synthase, L-serine is incorporated to form phosphatidylserine (PS), which is subsequently decarboxylated by phosphatidylserine decarboxylase to produce phosphatidylethanolamine (PE). This PE can then undergo N-acylation of its ethanolamine headgroup, catalyzed by phospholipase A1, which transfers an additional acyl group (often saturated) from an acyl-CoA to form 1-Acyl-sn-glycero-3-phosphoethanolamine (N-acyl-PE). At this point, the N-acyl-PE molecule may function as a membrane-associated signaling or structural lipid. However, it can also be routed back into central metabolism. Glycerophosphoryl diester phosphodiesterase hydrolyzes the compound to yield 1-acyl-sn-glycerol 3-phosphate, ethanolamine, and a proton. The liberated ethanolamine is further catabolized by ethanolamine ammonia-lyase, which converts it into acetaldehyde and ammonia. Acetaldehyde is then oxidized by acetaldehyde dehydrogenase in the presence of NAD⁺ and Coenzyme A to form acetyl-CoA, a core metabolic intermediate that feeds directly into the TCA cycle or glycolysis via the acetyl-CoA.